A KEGG organism pathway
Organism: Bacillus thuringiensis MC28 (Prokaryotes > Bacteria > Bacilli > Bacillus)
Genes are placed on KEGG's reference pathway by orthology. The organism may not use every step.

Reaction sequence 1 (genes listed for only part of it)
1) Palmitoyl-CoA => trans-Hexadec-2-enoyl-CoA. Reaction R01279. No gene is listed for this step.
2) trans-Hexadec-2-enoyl-CoA <=> (S)-3-Hydroxyhexadecanoyl-CoA. (S)-3-Hydroxyhexadecanoyl-CoA <=> trans-Hexadec-2-enoyl-CoA + H2O (R04738, EC 4.2.1.17). Catalysed by enoyl-CoA hydratase: MC28_3802.
3) (S)-3-Hydroxyhexadecanoyl-CoA <=> 3-Oxopalmitoyl-CoA. (S)-3-Hydroxyhexadecanoyl-CoA + NAD+ <=> 3-Oxopalmitoyl-CoA + NADH + H+ (R04737, EC 1.1.1.35). Catalysed by 3-hydroxyacyl-CoA dehydrogenase: MC28_4274.
4) 3-Oxopalmitoyl-CoA <=> Tetradecanoyl-CoA + Acetyl-CoA. Tetradecanoyl-CoA + Acetyl-CoA <=> CoA + 3-Oxopalmitoyl-CoA (R03991, EC 2.3.1.16). Catalysed by acetyl-CoA acyltransferase: MC28_4273.
5) Tetradecanoyl-CoA => trans-Tetradec-2-enoyl-CoA. Reaction R03990. No gene is listed for this step.
6) trans-Tetradec-2-enoyl-CoA <=> (S)-3-Hydroxytetradecanoyl-CoA. (S)-3-Hydroxytetradecanoyl-CoA <=> trans-Tetradec-2-enoyl-CoA + H2O (R04740, EC 4.2.1.17). Catalysed by enoyl-CoA hydratase: MC28_3802.
7) (S)-3-Hydroxytetradecanoyl-CoA <=> 3-Oxotetradecanoyl-CoA. (S)-3-Hydroxytetradecanoyl-CoA + NAD+ <=> 3-Oxotetradecanoyl-CoA + NADH (R04739, EC 1.1.1.35). Catalysed by 3-hydroxyacyl-CoA dehydrogenase: MC28_4274.
8) 3-Oxotetradecanoyl-CoA <=> Lauroyl-CoA + Acetyl-CoA. Lauroyl-CoA + Acetyl-CoA <=> CoA + 3-Oxotetradecanoyl-CoA (R03858, EC 2.3.1.16). Catalysed by acetyl-CoA acyltransferase: MC28_4273.
9) Lauroyl-CoA => 2-trans-Dodecenoyl-CoA. Reaction R03857. No gene is listed for this step.
10) 2-trans-Dodecenoyl-CoA <=> (S)-3-Hydroxydodecanoyl-CoA. (S)-3-Hydroxydodecanoyl-CoA <=> 2-trans-Dodecenoyl-CoA + H2O (R04170, EC 4.2.1.17). Catalysed by enoyl-CoA hydratase: MC28_3802.
11) (S)-3-Hydroxydodecanoyl-CoA <=> 3-Oxododecanoyl-CoA. (S)-3-Hydroxydodecanoyl-CoA + NAD+ <=> 3-Oxododecanoyl-CoA + NADH + H+ (R04741, EC 1.1.1.35). Catalysed by 3-hydroxyacyl-CoA dehydrogenase: MC28_4274.
12) 3-Oxododecanoyl-CoA <=> Decanoyl-CoA + Acetyl-CoA. Decanoyl-CoA + Acetyl-CoA <=> CoA + 3-Oxododecanoyl-CoA (R04742, EC 2.3.1.16). Catalysed by acetyl-CoA acyltransferase: MC28_4273.
13) Decanoyl-CoA => trans-Dec-2-enoyl-CoA. Reaction R04754. No gene is listed for this step.
14) trans-Dec-2-enoyl-CoA <=> (S)-Hydroxydecanoyl-CoA. (S)-Hydroxydecanoyl-CoA <=> trans-Dec-2-enoyl-CoA + H2O (R04744, EC 4.2.1.17). Catalysed by enoyl-CoA hydratase: MC28_3802.
15) (S)-Hydroxydecanoyl-CoA <=> 3-Oxodecanoyl-CoA. (S)-Hydroxydecanoyl-CoA + NAD+ <=> 3-Oxodecanoyl-CoA + NADH + H+ (R04743, EC 1.1.1.35). Catalysed by 3-hydroxyacyl-CoA dehydrogenase: MC28_4274.
16) 3-Oxodecanoyl-CoA <=> Octanoyl-CoA + Acetyl-CoA. Octanoyl-CoA + Acetyl-CoA <=> CoA + 3-Oxodecanoyl-CoA (R03778, EC 2.3.1.16). Catalysed by acetyl-CoA acyltransferase: MC28_4273.
17) Octanoyl-CoA => trans-Oct-2-enoyl-CoA. Reaction R03777. No gene is listed for this step.
18) trans-Oct-2-enoyl-CoA <=> (S)-3-Hydroxyoctanoyl-CoA. (S)-3-Hydroxyoctanoyl-CoA <=> trans-Oct-2-enoyl-CoA + H2O (R04746, EC 4.2.1.17). Catalysed by enoyl-CoA hydratase: MC28_3802.
19) (S)-3-Hydroxyoctanoyl-CoA <=> 3-Oxooctanoyl-CoA. (S)-3-Hydroxyoctanoyl-CoA + NAD+ <=> 3-Oxooctanoyl-CoA + NADH + H+ (R04745, EC 1.1.1.35). Catalysed by 3-hydroxyacyl-CoA dehydrogenase: MC28_4274.
20) 3-Oxooctanoyl-CoA <=> Hexanoyl-CoA + Acetyl-CoA. Hexanoyl-CoA + Acetyl-CoA <=> CoA + 3-Oxooctanoyl-CoA (R04747, EC 2.3.1.16). Catalysed by acetyl-CoA acyltransferase: MC28_4273.
21) Hexanoyl-CoA => trans-Hex-2-enoyl-CoA. Hexanoyl-CoA + FAD <=> trans-Hex-2-enoyl-CoA + FADH2 (R04751, EC 1.3.8.1). Catalysed by butyryl-CoA dehydrogenase: acdA (MC28_4577).
22) trans-Hex-2-enoyl-CoA <=> (S)-Hydroxyhexanoyl-CoA. Reaction R04749. No gene is listed for this step.
23) (S)-Hydroxyhexanoyl-CoA <=> 3-Oxohexanoyl-CoA. (S)-Hydroxyhexanoyl-CoA + NAD+ <=> 3-Oxohexanoyl-CoA + NADH + H+ (R04748, EC 1.1.1.35). Catalysed by 3-hydroxyacyl-CoA dehydrogenase: MC28_4274.
24) 3-Oxohexanoyl-CoA <=> Butanoyl-CoA + Acetyl-CoA. Acetyl-CoA + Butanoyl-CoA <=> CoA + 3-Oxohexanoyl-CoA (R01177, EC 2.3.1.16, 2.3.1.9). Catalysed by acetyl-CoA C-acetyltransferase: MC28_4580, MC28_2773, MC28_3314; acetyl-CoA acyltransferase: MC28_4273.
25) Butanoyl-CoA => Crotonoyl-CoA. Butanoyl-CoA + FAD <=> FADH2 + Crotonoyl-CoA (R01175, EC 1.3.8.1). Catalysed by butyryl-CoA dehydrogenase: acdA.
26) Crotonoyl-CoA <=> (S)-3-Hydroxybutanoyl-CoA. (S)-3-Hydroxybutanoyl-CoA <=> Crotonoyl-CoA + H2O (R03026, EC 4.2.1.17). Catalysed by enoyl-CoA hydratase: MC28_3802.
27) (S)-3-Hydroxybutanoyl-CoA <=> Acetoacetyl-CoA. (S)-3-Hydroxybutanoyl-CoA + NAD+ <=> Acetoacetyl-CoA + NADH + H+ (R01975, EC 1.1.1.35). Catalysed by 3-hydroxyacyl-CoA dehydrogenase: MC28_4274.
28) Acetoacetyl-CoA <=> Acetyl-CoA. 2 Acetyl-CoA <=> CoA + Acetoacetyl-CoA (R00238, EC 2.3.1.16, 2.3.1.9). Catalysed by acetyl-CoA C-acetyltransferase: MC28_4580, MC28_2773, MC28_3314; acetyl-CoA acyltransferase: MC28_4273.

Further reactions
  Hexadecanoic acid <=> Palmitoyl-CoA. ATP + Hexadecanoic acid + CoA <=> AMP + Palmitoyl-CoA + Diphosphate (R01280, EC 6.2.1.3). Catalysed by long-chain-fatty-acid---CoA ligase: MC28_0326, MC28_3804, MC28_G061.
  Primary alcohol <=> Aldehyde. Primary alcohol + NAD+ <=> Aldehyde + NADH + H+ (R00623, EC 1.1.1.1). Catalysed by alcohol dehydrogenase: MC28_2655, MC28_1400; acetaldehyde dehydrogenase / alcohol dehydrogenase: MC28_3662, MC28_F046; alcohol dehydrogenase, propanol-preferring: MC28_1439.
  Aldehyde <=> Fatty acid. Aldehyde + NAD+ + H2O <=> Fatty acid + NADH + H+ (R00631, EC 1.2.1.3). Catalysed by aldehyde dehydrogenase (NAD+): MC28_0513, MC28_2020, MC28_2703.
  Fatty acid => alpha-Hydroxy fatty acid. [Reduced NADPH---hemoprotein reductase] + Fatty acid + Oxygen <=> alpha-Hydroxy fatty acid + [Oxidized NADPH---hemoprotein reductase] + H2O (R04121, EC 1.14.14.1). Catalysed by cytochrome P450 / NADPH-cytochrome P450 reductase: MC28_2359.

This pathway is Fatty acid degradation - Bacillus thuringiensis MC28.
KEGG pathway btm00071
Class: Metabolism > Lipid metabolism

Modules complete in this genome
  beta-Oxidation, acyl-CoA synthesis (M00086)
